Metabolic pathways - Ralstonia pickettii 12D (part 9 of 10)
KEGG pathway rpf01100
Organism: Ralstonia pickettii 12D (Prokaryotes > Bacteria > Betaproteobacteria > Ralstonia)
Projected from a reference pathway through KEGG orthologs, so not all of it need apply to this organism.

[Further reactions]
  (Alginate)n <=> Oligouronide with 4-deoxy-alpha-L-erythro-hex-4-enopyranuronosyl group (R03706, EC 4.2.2.3). Catalysed by poly(beta-D-mannuronate) lyase: Rpic12D_3248.
  L-Alanine <=> D-Alanine (R00401, EC 5.1.1.1). Catalysed by alanine racemase: Rpic12D_1310.
  (1R,6S)-1,6-Dihydroxycyclohexa-2,4-diene-1-carboxylate <=> Benzoate. Benzoate + NADPH + H+ + Oxygen <=> (1R,6S)-1,6-Dihydroxycyclohexa-2,4-diene-1-carboxylate + NADP+ (R05622, EC 1.14.12.10). Catalysed by benzoate/toluate 1,2-dioxygenase subunit alpha: Rpic12D_1428; benzoate/toluate 1,2-dioxygenase subunit beta: Rpic12D_1429; benzoate/toluate 1,2-dioxygenase reductase component: Rpic12D_1430.
  2,3-Dihydroxytoluene <=> 2-Hydroxy-6-keto-2,4-heptadienoate. 2,3-Dihydroxytoluene + Oxygen <=> 2-Hydroxy-6-keto-2,4-heptadienoate (R04089, EC 1.13.11.2). Catalysed by catechol 2,3-dioxygenase: Rpic12D_3548.
  Formate <=> CO2. Formate + NAD+ <=> H+ + CO2 + NADH (R00519, EC 1.17.1.9). Catalysed by formate dehydrogenase major subunit: Rpic12D_2182, Rpic12D_3566, Rpic12D_4523; formate dehydrogenase iron-sulfur subunit: Rpic12D_2181, Rpic12D_3567, Rpic12D_4524; formate dehydrogenase subunit gamma: Rpic12D_2179.
  4-Guanidinobutanamide <=> 4-Guanidinobutanoate. 4-Guanidinobutanamide + H2O <=> 4-Guanidinobutanoate + Ammonia (R03180, EC 3.5.1.4). Catalysed by amidase: Rpic12D_1453.
  4-Guanidinobutanoate <=> 4-Aminobutanoate. 4-Guanidinobutanoate + H2O <=> 4-Aminobutanoate + Urea (R01990, EC 3.5.3.7). Catalysed by guanidinobutyrase: Rpic12D_2148.
  D-Arginine <=> 5-Guanidino-2-oxopentanoate. D-Arginine + 2-Oxo acid <=> 5-Guanidino-2-oxopentanoate + D-Amino acid (R02924, EC 2.6.1.21). Catalysed by D-alanine transaminase: Rpic12D_4653.
  Indole <=> L-Tryptophan. L-Serine + Indole <=> L-Tryptophan + H2O (R00674, EC 4.2.1.20). Catalysed by tryptophan synthase alpha chain: Rpic12D_1811; tryptophan synthase beta chain: Rpic12D_1813.
  Pyridoxal phosphate <=> Pyridoxamine phosphate. Pyridoxamine phosphate + H2O + Oxygen <=> Pyridoxal phosphate + Ammonia + Hydrogen peroxide (R00277, EC 1.4.3.5). Catalysed by pyridoxamine 5'-phosphate oxidase: Rpic12D_0787.
  D-Gluconic acid <=> D-Glucono-1,5-lactone. D-Glucono-1,5-lactone + H2O <=> D-Gluconic acid (R01519, EC 3.1.1.17). Catalysed by gluconolactonase: Rpic12D_4098, Rpic12D_4154.
  D-Glucono-1,5-lactone <=> D-Glucose. D-Glucose + Quinone <=> D-Glucono-1,5-lactone + Hydroquinone (R00305, EC 1.1.5.9). Catalysed by glucose dehydrogenase: Rpic12D_0789.
  D-Gluconic acid <=> 6-Phospho-D-gluconate. ATP + D-Gluconic acid <=> ADP + 6-Phospho-D-gluconate (R01737, EC 2.7.1.12). Catalysed by gluconokinase: Rpic12D_0332.
  Tryptamine <=> Indole-3-acetaldehyde. Tryptamine + H2O + Oxygen <=> Indole-3-acetaldehyde + Ammonia + Hydrogen peroxide (R02173, EC 1.4.3.4). Catalysed by monoamine oxidase: Rpic12D_4441, Rpic12D_4452.
  Thymine <=> Thymidine. Thymidine + Orthophosphate <=> Thymine + 2-Deoxy-D-ribose 1-phosphate (R01570, EC 2.4.2.2, 2.4.2.4). Catalysed by thymidine phosphorylase: Rpic12D_4510, Rpic12D_5323; purine/pyrimidine-nucleoside phosphorylase: Rpic12D_2422.
  dTTP <=> dTMP. dTTP + H2O <=> dTMP + Diphosphate (R11323, EC 3.6.1.-). Catalysed by nucleoside triphosphate pyrophosphatase: Rpic12D_1994.
  Thymidine <=> dTMP. dTMP + H2O <=> Thymidine + Orthophosphate (R01569, EC 3.1.3.5). Catalysed by 5'/3'-nucleotidase: Rpic12D_1140.
  Toluene <=> o-Cresol. Toluene + Oxygen + NADH + H+ <=> o-Cresol + NAD+ + H2O (R03560, EC 1.14.13.243). Catalysed by phenol/toluene 2-monooxygenase (NADH) P3/A3: Rpic12D_3552; phenol/toluene 2-monooxygenase (NADH) P1/A1: Rpic12D_3554; phenol/toluene 2-monooxygenase (NADH) P2/A2: Rpic12D_3553; phenol/toluene 2-monooxygenase (NADH) P4/A4: Rpic12D_3551; phenol/toluene 2-monooxygenase (NADH) P5/A5: Rpic12D_3550; phenol/toluene 2-monooxygenase (NADH) P0/A0: Rpic12D_3555.
  o-Cresol <=> 2,3-Dihydroxytoluene. o-Cresol + Oxygen + NADH + H+ <=> 2,3-Dihydroxytoluene + NAD+ + H2O (R03608, EC 1.14.13.243). Catalysed by phenol/toluene 2-monooxygenase (NADH) P3/A3: Rpic12D_3552; phenol/toluene 2-monooxygenase (NADH) P1/A1: Rpic12D_3554; phenol/toluene 2-monooxygenase (NADH) P2/A2: Rpic12D_3553; phenol/toluene 2-monooxygenase (NADH) P4/A4: Rpic12D_3551; phenol/toluene 2-monooxygenase (NADH) P5/A5: Rpic12D_3550; phenol/toluene 2-monooxygenase (NADH) P0/A0: Rpic12D_3555.
  Toluene <=> 4-Cresol. Toluene + NADH + H+ + Oxygen <=> 4-Cresol + NAD+ + H2O (R05666, EC 1.14.13.236). Catalysed by toluene monooxygenase system protein A: Rpic12D_3556; toluene monooxygenase system protein B: Rpic12D_3557; toluene monooxygenase system ferredoxin subunit: Rpic12D_3558; toluene monooxygenase system protein D: Rpic12D_3559; toluene monooxygenase system protein E: Rpic12D_3560; toluene monooxygenase electron transfer component: Rpic12D_3561.
  7,8-Diaminononanoate <=> 8-Amino-7-(carboxyamino)nonanoate. 7,8-Diaminononanoate + CO2 <=> 8-Amino-7-(carboxyamino)nonanoate (R12933, EC 6.3.3.3). Catalysed by dethiobiotin synthetase: Rpic12D_1437.
  Pimeloyl-CoA <=> 6-Carboxyhex-2-enoyl-CoA. Pimeloyl-CoA + NAD+ <=> 6-Carboxyhex-2-enoyl-CoA + NADH + H+ (R05311, EC 1.3.1.62). Catalysed by pimeloyl-CoA dehydrogenase large subunit: Rpic12D_1874; pimeloyl-CoA dehydrogenase small subunit: Rpic12D_1873.
  3-Hydroxypimeloyl-CoA <=> 3-Oxopimeloyl-CoA. 3-Hydroxypimeloyl-CoA + NAD+ <=> 3-Oxopimeloyl-CoA + NADH + H+ (R05305, EC 1.1.1.35). Catalysed by 3-hydroxyacyl-CoA dehydrogenase / enoyl-CoA hydratase / 3-hydroxybutyryl-CoA epimerase: Rpic12D_3852; 3-hydroxyacyl-CoA dehydrogenase: Rpic12D_0364, Rpic12D_1488.
  3-Oxopimeloyl-CoA <=> Glutaryl-CoA. 3-Oxopimeloyl-CoA + CoA <=> Glutaryl-CoA + Acetyl-CoA (R05586, EC 2.3.1.16). Catalysed by acetyl-CoA acyltransferase: Rpic12D_1486, Rpic12D_0365.
  Biotin <=> Biotinyl-5'-AMP. ATP + Biotin <=> Diphosphate + Biotinyl-5'-AMP (R01074, EC 6.3.4.15). Catalysed by BirA family transcriptional regulator, biotin operon repressor / biotin---[acetyl-CoA-carboxylase] ligase: Rpic12D_0174.
  Biotinyl-5'-AMP <=> Holo-[carboxylase]. Biotinyl-5'-AMP + Apo-[carboxylase] <=> AMP + Holo-[carboxylase] (R05145, EC 6.3.4.15). Catalysed by BirA family transcriptional regulator, biotin operon repressor / biotin---[acetyl-CoA-carboxylase] ligase: Rpic12D_0174.
  (S)-Allantoin <=> (R)(-)-Allantoin (R03925, EC 5.1.99.3). Catalysed by allantoin racemase: Rpic12D_1297, Rpic12D_4136.
  (S)-Ureidoglycine <=> (S)-Ureidoglycolate. (S)-Ureidoglycine + H2O <=> (S)-Ureidoglycolate + Ammonia (R05554, EC 3.5.3.26). Catalysed by (S)-ureidoglycine aminohydrolase: Rpic12D_3295.
  (S)-Ureidoglycolate <=> Urea. (S)-Ureidoglycolate <=> Glyoxylate + Urea (R00776, EC 4.3.2.3). Catalysed by ureidoglycolate lyase: Rpic12D_3144.
  Urea <=> HCO3-. Urea + 2 H2O <=> HCO3- + 2 Ammonia (R13420, EC 3.5.1.5). Catalysed by urease subunit alpha: Rpic12D_1861; urease subunit beta: Rpic12D_1862; urease subunit gamma: Rpic12D_1864.
  HCO3- <=> CO2. HCO3- + H+ <=> CO2 + H2O (R10092, EC 4.2.1.1). Catalysed by carbonic anhydrase: Rpic12D_0135.
  alpha-Maltose 1-phosphate <=> Amylose. alpha-Maltose 1-phosphate + Amylose(n) <=> Orthophosphate + Amylose(n+2) (R09994, EC 2.4.99.16). Catalysed by starch synthase (maltosyl-transferring): Rpic12D_4052.
  Starch <=> Dextrin. Starch <=> Dextrin + Maltose (R02112, EC 3.2.1.1). Catalysed by maltose alpha-D-glucosyltransferase / alpha-amylase: Rpic12D_4051.
  Maltodextrin <=> Maltose. Maltodextrin + H2O <=> Maltose (R11262, EC 3.2.1.1). Catalysed by maltose alpha-D-glucosyltransferase / alpha-amylase: Rpic12D_4051.
  Maltose <=> D-Glucose. Maltose + H2O <=> 2 D-Glucose (R00028, EC 3.2.1.20). Catalysed by alpha-glucosidase: Rpic12D_1013.
  Maltose <=> alpha,alpha-Trehalose (R01557, EC 5.4.99.16). Catalysed by maltose alpha-D-glucosyltransferase / alpha-amylase: Rpic12D_4051.
  Maltose <=> D-Glucose. Amylose + n D-Glucose <=> n Maltose (R05196, EC 2.4.1.25). Catalysed by 4-alpha-glucanotransferase: Rpic12D_4047.
  Tetrahydrobiopterin <=> 4a-Hydroxytetrahydrobiopterin. L-Phenylalanine + Tetrahydrobiopterin + Oxygen <=> L-Tyrosine + 4a-Hydroxytetrahydrobiopterin (R07211, EC 1.14.16.1). Catalysed by phenylalanine-4-hydroxylase: Rpic12D_3225.
  4a-Hydroxytetrahydrobiopterin <=> Dihydrobiopterin. 4a-Hydroxytetrahydrobiopterin <=> Dihydrobiopterin + H2O (R04734, EC 4.2.1.96). Catalysed by 4a-hydroxytetrahydrobiopterin dehydratase: Rpic12D_3226.
  Tetrahydrobiopterin <=> 7,8-Dihydrobiopterin. Tetrahydrobiopterin + NADP+ <=> 7,8-Dihydrobiopterin + NADPH + H+ (R11765, EC 1.5.1.3). Catalysed by dihydrofolate reductase: Rpic12D_0888.
  O-Acetyl-L-serine <=> S-Sulfo-L-cysteine. O-Acetyl-L-serine + Thiosulfate <=> S-Sulfo-L-cysteine + Acetate (R03132, EC 2.5.1.144). Catalysed by S-sulfo-L-cysteine synthase (O-acetyl-L-serine-dependent): Rpic12D_0858.
  Tyramine <=> 4-Hydroxyphenylacetaldehyde. Tyramine + H2O + Oxygen <=> 4-Hydroxyphenylacetaldehyde + Ammonia + Hydrogen peroxide (R02382, EC 1.4.3.4). Catalysed by monoamine oxidase: Rpic12D_4441, Rpic12D_4452.
  Reduced FMN <=> FMN. Reduced FMN + NADP+ <=> FMN + NADPH + H+ (R05706, EC 1.5.1.38). Catalysed by FMN reductase: Rpic12D_1275.
  Reduced FMN <=> Prenylated FMNH2. Dimethylallyl phosphate + Reduced FMN <=> Prenylated FMNH2 + Orthophosphate (R11225, EC 2.5.1.129). Catalysed by flavin prenyltransferase: Rpic12D_2802.
  2-Hydroxyhepta-2,4-dienedioate <=> 2,4-Dihydroxyhept-2-enedioate. 2-Hydroxyhepta-2,4-dienedioate + H2O <=> 2,4-Dihydroxyhept-2-enedioate (R06897, EC 4.2.1.-). Catalysed by 2-oxo-hept-3-ene-1,7-dioate hydratase: Rpic12D_1627.
  2-Oxohept-3-enedioate <=> 2,4-Dihydroxyhept-2-enedioate. 2-Oxohept-3-enedioate + H2O <=> 2,4-Dihydroxyhept-2-enedioate (R04132, EC 4.2.1.-). Catalysed by 2-oxo-hept-3-ene-1,7-dioate hydratase: Rpic12D_1627.
  S-(Hydroxymethyl)glutathione <=> S-Formylglutathione. S-(Hydroxymethyl)glutathione + NAD+ <=> S-Formylglutathione + NADH + H+ (R06983, EC 1.1.1.284). Catalysed by S-(hydroxymethyl)glutathione dehydrogenase / alcohol dehydrogenase: Rpic12D_0522.
  S-Formylglutathione <=> Formate. S-Formylglutathione + H2O <=> Formate + Glutathione (R00527, EC 3.1.2.12). Catalysed by S-formylglutathione hydrolase: Rpic12D_0521.
  D-Galacturonate <=> D-Galactaro-1,5-lactone. D-Galacturonate + NAD+ <=> D-Galactaro-1,5-lactone + NADH + H+ (R10841, EC 1.1.1.203). Catalysed by uronate dehydrogenase: Rpic12D_4581.
  Molybdoenzyme molybdenum cofactor <=> Guanylyl molybdenum cofactor. Molybdoenzyme molybdenum cofactor + GTP <=> Guanylyl molybdenum cofactor + Diphosphate (R11581, EC 2.7.7.77). Catalysed by molybdenum cofactor guanylyltransferase: Rpic12D_0968.
  Molybdoenzyme molybdenum cofactor <=> Cytidylyl molybdenum cofactor. Molybdoenzyme molybdenum cofactor + CTP <=> Cytidylyl molybdenum cofactor + Diphosphate (R11582, EC 2.7.7.76). Catalysed by molybdenum cofactor cytidylyltransferase: Rpic12D_3725.
  Dopamine <=> 3,4-Dihydroxyphenylacetaldehyde. Dopamine + H2O + Oxygen <=> 3,4-Dihydroxyphenylacetaldehyde + Ammonia + Hydrogen peroxide (R04300, EC 1.4.3.4). Catalysed by monoamine oxidase: Rpic12D_4441, Rpic12D_4452.
  3-Methoxytyramine <=> 3-Methoxy-4-hydroxyphenylacetaldehyde. 3-Methoxytyramine + H2O + Oxygen <=> 3-Methoxy-4-hydroxyphenylacetaldehyde + Hydrogen peroxide + Ammonia (R04890, EC 1.4.3.4). Catalysed by monoamine oxidase: Rpic12D_4441, Rpic12D_4452.
  5-Oxoproline <=> L-Glutamate. ATP + 5-Oxoproline + 2 H2O <=> ADP + Orthophosphate + L-Glutamate (R00251, EC 3.5.2.9). Catalysed by 5-oxoprolinase (ATP-hydrolysing) subunit A: Rpic12D_1972; 5-oxoprolinase (ATP-hydrolysing) subunit B: Rpic12D_1974; 5-oxoprolinase (ATP-hydrolysing) subunit C: Rpic12D_1973.
  Propanoate <=> Propanoyl-CoA. ATP + Propanoate + CoA <=> AMP + Diphosphate + Propanoyl-CoA (R00925, EC 6.2.1.1, 6.2.1.17). Catalysed by acetyl-CoA synthetase: Rpic12D_1775, Rpic12D_3568, Rpic12D_4087, Rpic12D_4255; propionyl-CoA synthetase: Rpic12D_1729.
  Propanoate <=> Propanoyl-CoA. Acetyl-CoA + Propanoate <=> Acetate + Propanoyl-CoA (R00928, EC 2.8.3.1). Catalysed by propionate CoA-transferase: Rpic12D_0361.
  Propanoate <=> Propanoyl phosphate. ATP + Propanoate <=> ADP + Propanoyl phosphate (R01353, EC 2.7.2.1). Catalysed by acetate kinase: Rpic12D_4427.
  D-Tagatose 6-phosphate <=> D-Tagatose 1,6-bisphosphate. D-Tagatose 6-phosphate + ATP <=> D-Tagatose 1,6-bisphosphate + ADP (R03236, EC 2.7.1.11). Catalysed by 6-phosphofructokinase 2: Rpic12D_4520.
  D-Tagatose 6-phosphate <=> D-Tagatose 1,6-bisphosphate. CTP + D-Tagatose 6-phosphate <=> CDP + D-Tagatose 1,6-bisphosphate (R03237, EC 2.7.1.11). Catalysed by 6-phosphofructokinase 2: Rpic12D_4520.
  D-Tagatose 6-phosphate <=> D-Tagatose 1,6-bisphosphate. UTP + D-Tagatose 6-phosphate <=> UDP + D-Tagatose 1,6-bisphosphate (R03238, EC 2.7.1.11). Catalysed by 6-phosphofructokinase 2: Rpic12D_4520.
  D-Tagatose 6-phosphate <=> D-Tagatose 1,6-bisphosphate. ITP + D-Tagatose 6-phosphate <=> IDP + D-Tagatose 1,6-bisphosphate (R03239, EC 2.7.1.11). Catalysed by 6-phosphofructokinase 2: Rpic12D_4520.
  myo-Inositol 4-phosphate <=> myo-Inositol. myo-Inositol 4-phosphate + H2O <=> myo-Inositol + Orthophosphate (R01186, EC 3.1.3.25). Catalysed by myo-inositol-1(or 4)-monophosphatase: Rpic12D_1095.
  4-Aminobutyraldehyde <=> 4-Aminobutanoate. 4-Aminobutyraldehyde + NADP+ + H2O <=> 4-Aminobutanoate + NADPH + H+ (R01986, EC 1.2.1.3). Catalysed by aldehyde dehydrogenase (NAD+): Rpic12D_1033, Rpic12D_1403, Rpic12D_2161.
  4-Aminobutyraldehyde <=> 4-Aminobutanoate. 4-Aminobutyraldehyde + NAD+ + H2O <=> 4-Aminobutanoate + NADH + H+ (R02549, EC 1.2.1.3). Catalysed by aldehyde dehydrogenase (NAD+): Rpic12D_1033, Rpic12D_1403, Rpic12D_2161.
  Putrescine <=> N-Acetylputrescine. Acetyl-CoA + Putrescine <=> CoA + N-Acetylputrescine (R01154, EC 2.3.1.57). Catalysed by diamine N-acetyltransferase: Rpic12D_4374.
  5-Hydroxy-N-formylkynurenine <=> 5-Hydroxykynurenine. 5-Hydroxy-N-formylkynurenine + H2O <=> 5-Hydroxykynurenine + Formate (R04911, EC 3.5.1.9). Catalysed by arylformamidase: Rpic12D_0776.
  L-Noradrenaline <=> 3,4-Dihydroxymandelaldehyde. L-Noradrenaline + H2O + Oxygen <=> 3,4-Dihydroxymandelaldehyde + Ammonia + Hydrogen peroxide (R02532, EC 1.4.3.4). Catalysed by monoamine oxidase: Rpic12D_4441, Rpic12D_4452.
  3,4-Dihydroxymandelaldehyde <=> L-Adrenaline. L-Adrenaline + H2O + Oxygen <=> 3,4-Dihydroxymandelaldehyde + Methylamine + Hydrogen peroxide (R02919, EC 1.4.3.4). Catalysed by monoamine oxidase: Rpic12D_4441, Rpic12D_4452.
  L-Metanephrine <=> 3-Methoxy-4-hydroxyphenylglycolaldehyde. L-Metanephrine + H2O + Oxygen <=> 3-Methoxy-4-hydroxyphenylglycolaldehyde + Hydrogen peroxide + Methylamine (R04894, EC 1.4.3.4). Catalysed by monoamine oxidase: Rpic12D_4441, Rpic12D_4452.
  3,4-Dihydroxymandelaldehyde <=> 3,4-Dihydroxyphenylethyleneglycol. 3,4-Dihydroxyphenylethyleneglycol + NAD+ <=> 3,4-Dihydroxymandelaldehyde + NADH + H+ (R04880, EC 1.1.1.1). Catalysed by S-(hydroxymethyl)glutathione dehydrogenase / alcohol dehydrogenase: Rpic12D_0522; alcohol dehydrogenase, propanol-preferring: Rpic12D_4570.
  L-Normetanephrine <=> 3-Methoxy-4-hydroxyphenylglycolaldehyde. L-Normetanephrine + H2O + Oxygen <=> 3-Methoxy-4-hydroxyphenylglycolaldehyde + Ammonia + Hydrogen peroxide (R04893, EC 1.4.3.4). Catalysed by monoamine oxidase: Rpic12D_4441, Rpic12D_4452.
  L-Glutamate 5-semialdehyde <=> L-Glutamate. L-Glutamate 5-semialdehyde + NAD+ + H2O <=> L-Glutamate + NADH + H+ (R00245, EC 1.2.1.88). Catalysed by RHH-type transcriptional regulator, proline utilization regulon repressor / proline dehydrogenase / delta 1-pyrroline-5-carboxylate dehydrogenase: Rpic12D_3171.
  D-Galactose 6-phosphate <=> D-Tagatose 6-phosphate (R03240, EC 5.3.1.26). Catalysed by galactose-6-phosphate isomerase: Rpic12D_2257.
  sn-Glycerol 3-phosphate <=> Glycerone phosphate. sn-Glycerol 3-phosphate + NAD+ <=> Glycerone phosphate + NADH + H+ (R00842, EC 1.1.1.94). Catalysed by glycerol-3-phosphate dehydrogenase (NAD(P)+): Rpic12D_0232.
  sn-Glycerol 3-phosphate <=> Glycerone phosphate. sn-Glycerol 3-phosphate + NADP+ <=> Glycerone phosphate + NADPH + H+ (R00844, EC 1.1.1.94). Catalysed by glycerol-3-phosphate dehydrogenase (NAD(P)+): Rpic12D_0232.
  sn-Glycerol 3-phosphate <=> Glycerol. ATP + Glycerol <=> ADP + sn-Glycerol 3-phosphate (R00847, EC 2.7.1.30). Catalysed by glycerol kinase: Rpic12D_2987.
  sn-Glycerol 3-phosphate <=> Glycerone phosphate. sn-Glycerol 3-phosphate + FAD <=> Glycerone phosphate + FADH2 (R00848, EC 1.1.5.3). Catalysed by glycerol-3-phosphate dehydrogenase: Rpic12D_2980.
  sn-Glycerol 3-phosphate <=> 1-Acyl-sn-glycerol 3-phosphate. Acyl phosphate + sn-Glycerol 3-phosphate <=> 1-Acyl-sn-glycerol 3-phosphate + Orthophosphate (R12241, EC 2.3.1.275). Catalysed by acyl phosphate:glycerol-3-phosphate acyltransferase: Rpic12D_2417.
  1,2-Diacyl-sn-glycerol <=> Phosphatidate. ATP + 1,2-Diacyl-sn-glycerol <=> ADP + Phosphatidate (R02240, EC 2.7.1.107). Catalysed by diacylglycerol kinase (ATP): Rpic12D_1913.
  1-Aminocyclopropane-1-carboxylate <=> 2-Oxobutanoate. 1-Aminocyclopropane-1-carboxylate + H2O <=> 2-Oxobutanoate + Ammonia (R00997, EC 3.5.99.7). Catalysed by 1-aminocyclopropane-1-carboxylate deaminase: Rpic12D_1697.
  Ethanolamine <=> Acetaldehyde. Ethanolamine <=> Acetaldehyde + Ammonia (R00749, EC 4.3.1.7). Catalysed by ethanolamine ammonia-lyase large subunit: Rpic12D_4419; ethanolamine ammonia-lyase small subunit: Rpic12D_4418.
  CDP-diacylglycerol <=> Phosphatidylglycerophosphate. CDP-diacylglycerol + sn-Glycerol 3-phosphate <=> CMP + Phosphatidylglycerophosphate (R01801, EC 2.7.8.5). Catalysed by CDP-diacylglycerol---glycerol-3-phosphate 3-phosphatidyltransferase: Rpic12D_1002.
  Phosphatidylglycerophosphate <=> Phosphatidylglycerol. Phosphatidylglycerophosphate + H2O <=> Phosphatidylglycerol + Orthophosphate (R02029, EC 3.1.3.27). Catalysed by phosphatidylglycerophosphatase A: Rpic12D_2605.
  Cardiolipin <=> Phosphatidylglycerol. 2 Phosphatidylglycerol <=> Cardiolipin + Glycerol (R07390, EC 2.7.8.-). Catalysed by cardiolipin synthase A/B: Rpic12D_0360, Rpic12D_0625, Rpic12D_4283.
  Cardiolipin <=> Phosphatidylglycerol. Phosphatidylglycerol + Phosphatidylethanolamine <=> Cardiolipin + Ethanolamine (R11062, EC 2.7.8.-). Catalysed by cardiolipin synthase C: Rpic12D_4284.
  D-Glucose 6-phosphate <=> D-Glucose. ATP + D-Glucose <=> ADP + D-Glucose 6-phosphate (R00299, EC 2.7.1.2). Catalysed by glucokinase: Rpic12D_3788.
  D-Glucose 6-phosphate <=> D-Fructose 6-phosphate (R00771, EC 5.3.1.9). Catalysed by glucose-6-phosphate isomerase: Rpic12D_1528.
  D-Ornithine <=> 5-Amino-2-oxopentanoic acid. D-Ornithine + 2-Oxo acid <=> 5-Amino-2-oxopentanoic acid + D-Amino acid (R02459, EC 2.6.1.21). Catalysed by D-alanine transaminase: Rpic12D_4653.
  Glutathione <=> Cys-Gly. Glutathione + H2O <=> Cys-Gly + L-Glutamate (R00494, EC 3.4.19.13). Catalysed by gamma-glutamyltranspeptidase / glutathione hydrolase: Rpic12D_2362, Rpic12D_4409.
  Cys-Gly <=> Glycine + L-Cysteine. Cys-Gly + H2O <=> L-Cysteine + Glycine (R00899, EC 3.4.11.1, 3.4.11.2). Catalysed by leucyl aminopeptidase: Rpic12D_2219; aminopeptidase N: Rpic12D_1942, Rpic12D_3603.
  Glutathione <=> (5-L-Glutamyl)-L-amino acid. Glutathione + L-Amino acid <=> Cys-Gly + (5-L-Glutamyl)-L-amino acid (R01262, EC 2.3.2.2). Catalysed by gamma-glutamyltranspeptidase / glutathione hydrolase: Rpic12D_2362, Rpic12D_4409.
  Glutathione <=> R-S-Glutathione. RX + Glutathione <=> Halide + R-S-Glutathione (R03522, EC 2.5.1.18). Catalysed by glutathione S-transferase: Rpic12D_0524, Rpic12D_0914, Rpic12D_1843, Rpic12D_3003, Rpic12D_3179, Rpic12D_3341, Rpic12D_3750.
  R-S-Glutathione <=> R-S-Cysteinylglycine. R-S-Glutathione + H2O <=> R-S-Cysteinylglycine + L-Glutamate (R03916, EC 2.3.2.2). Catalysed by gamma-glutamyltranspeptidase / glutathione hydrolase: Rpic12D_2362, Rpic12D_4409.
  R-S-Cysteinylglycine <=> S-Substituted L-cysteine. R-S-Cysteinylglycine + H2O <=> S-Substituted L-cysteine + Glycine (R04951, EC 3.4.11.1, 3.4.11.2). Catalysed by leucyl aminopeptidase: Rpic12D_2219; aminopeptidase N: Rpic12D_1942, Rpic12D_3603.
  Glutathione disulfide <=> Glutathione. 2 Glutathione + NADP+ <=> Glutathione disulfide + NADPH + H+ (R00115, EC 1.8.1.7). Catalysed by glutathione reductase (NADPH): Rpic12D_3419.
  Glutathione <=> 5-Oxoproline + Cys-Gly. Glutathione <=> Cys-Gly + 5-Oxoproline (R11861, EC 4.3.2.7). Catalysed by glutathione-specific gamma-glutamylcyclotransferase: Rpic12D_0799.
  Glutathione disulfide <=> Glutathione. Hydrogen peroxide + 2 Glutathione <=> Glutathione disulfide + 2 H2O (R00274, EC 1.11.1.9). Catalysed by glutathione peroxidase: Rpic12D_0169, Rpic12D_2504.
  Glutathione disulfide <=> Glutathione. 2 Glutathione + ROOH <=> Glutathione disulfide + H2O + ROH (R12578, EC 1.11.1.27). Catalysed by glutaredoxin/glutathione-dependent peroxiredoxin: Rpic12D_2718.
  Nitroalkane <=> Nitrite. Ethylnitronate + Oxygen + Reduced FMN <=> Acetaldehyde + Nitrite + FMN + H2O (R00025, EC 1.13.12.16). Catalysed by nitronate monooxygenase: Rpic12D_0103, Rpic12D_3317, Rpic12D_3740, Rpic12D_3745.
  Peptide <=> L-Proline. Peptide + H2O <=> L-Proline + Peptide (R00135, EC 3.4.11.5). Catalysed by proline iminopeptidase: Rpic12D_2093, Rpic12D_3920.
  4-Hydroxy-2-oxoglutarate <=> Glyoxylate. 4-Hydroxy-2-oxoglutarate <=> Pyruvate + Glyoxylate (R00470, EC 4.1.3.42). Catalysed by 2-dehydro-3-deoxyphosphogluconate aldolase / (4S)-4-hydroxy-2-oxoglutarate aldolase: Rpic12D_4302.
  L-Asparagine <=> L-Aspartate. L-Asparagine + H2O <=> L-Aspartate + Ammonia (R00485, EC 3.5.1.1). Catalysed by L-asparaginase: Rpic12D_1242; L-asparaginase / beta-aspartyl-peptidase: Rpic12D_1317.
  ITP <=> IMP. ITP + H2O <=> IMP + Diphosphate (R00720, EC 3.6.1.66). Catalysed by XTP/dITP diphosphohydrolase: Rpic12D_1961.
  ITP <=> IDP. ATP + IDP <=> ADP + ITP (R00722, EC 2.7.4.6). Catalysed by nucleoside-diphosphate kinase: Rpic12D_1147.
  Ethanol <=> Acetaldehyde. Ethanol + NAD+ <=> Acetaldehyde + NADH + H+ (R00754, EC 1.1.1.1). Catalysed by S-(hydroxymethyl)glutathione dehydrogenase / alcohol dehydrogenase: Rpic12D_0522; alcohol dehydrogenase, propanol-preferring: Rpic12D_4570.
  D-Ribose <=> D-Ribose 5-phosphate. ATP + D-Ribose <=> ADP + D-Ribose 5-phosphate (R01051, EC 2.7.1.15). Catalysed by ribokinase: Rpic12D_0943.
  ADP-ribose <=> D-Ribose 5-phosphate. ADP-ribose + H2O <=> AMP + D-Ribose 5-phosphate (R01054, EC 3.6.1.13, 3.6.1.-). Catalysed by ADP-ribose diphosphatase: Rpic12D_1876.
  Butanal <=> Butanoyl-CoA. Butanal + CoA + NAD+ <=> Butanoyl-CoA + NADH + H+ (R01172, EC 1.2.1.10, 1.2.1.87). Catalysed by acetaldehyde/propanal dehydrogenase: Rpic12D_3542.
  O-Acetyl-L-homoserine <=> L-Homocysteine. O-Acetyl-L-homoserine + Hydrogen sulfide <=> L-Homocysteine + Acetate (R01287, EC 2.5.1.49). Catalysed by O-acetylhomoserine (thiol)-lyase: Rpic12D_1661, Rpic12D_3800.
  Acyl-[acyl-carrier protein] <=> trans-2,3-Dehydroacyl-[acyl-carrier protein]. Acyl-[acyl-carrier protein] + NADP+ <=> trans-2,3-Dehydroacyl-[acyl-carrier protein] + NADPH + H+ (R01404, EC 1.3.1.10). Catalysed by enoyl-[acyl-carrier protein] reductase I: Rpic12D_1107.
  D-Xylose <=> D-Xylonolactone. D-Xylose + NAD+ <=> D-Xylonolactone + NADH + H+ (R01429, EC 1.1.1.175). Catalysed by D-xylose 1-dehydrogenase: Rpic12D_4189.
  D-Xylonolactone <=> D-Xylonate. D-Xylonolactone + H2O <=> D-Xylonate (R02427, EC 3.1.1.110). Catalysed by xylono-1,5-lactonase: Rpic12D_4190.
  D-Xylonate <=> 2-Dehydro-3-deoxy-D-xylonate. D-Xylonate <=> 2-Dehydro-3-deoxy-D-xylonate + H2O (R02429, EC 4.2.1.82). Catalysed by xylonate dehydratase: Rpic12D_4194.
  Cob(I)alamin <=> Cobamide coenzyme. ATP + Cob(I)alamin <=> Triphosphate + Cobamide coenzyme (R01492, EC 2.5.1.17). Catalysed by cob(I)alamin adenosyltransferase: Rpic12D_2493; cob(I)alamin adenosyltransferase: Rpic12D_2206.
  Deoxycytidine <=> dCMP. dCMP + H2O <=> Deoxycytidine + Orthophosphate (R01664, EC 3.1.3.5). Catalysed by 5'/3'-nucleotidase: Rpic12D_1140.
  Butanoic acid <=> Butanoyl-CoA. Butanoyl-CoA + Acetate <=> Butanoic acid + Acetyl-CoA (R01179, EC 2.8.3.8). Catalysed by acetate CoA/acetoacetate CoA-transferase alpha subunit: Rpic12D_4141; acetate CoA/acetoacetate CoA-transferase beta subunit: Rpic12D_4140.
  Pyridoxal <=> Pyridoxine. Pyridoxine + NADP+ <=> Pyridoxal + NADPH + H+ (R01708, EC 1.1.1.65). Catalysed by pyridoxine 4-dehydrogenase: Rpic12D_3775.
  Pyridoxal <=> Pyridoxamine. Pyridoxamine + H2O + Oxygen <=> Pyridoxal + Ammonia + Hydrogen peroxide (R01710, EC 1.4.3.5). Catalysed by pyridoxamine 5'-phosphate oxidase: Rpic12D_0787.
  Pyridoxal <=> Pyridoxine. Pyridoxine + Oxygen <=> Pyridoxal + Hydrogen peroxide (R01711, EC 1.4.3.5). Catalysed by pyridoxamine 5'-phosphate oxidase: Rpic12D_0787.
  (R)-S-Lactoylglutathione <=> (R)-Lactate. (R)-S-Lactoylglutathione + H2O <=> Glutathione + (R)-Lactate (R01736, EC 3.1.2.6). Catalysed by hydroxyacylglutathione hydrolase: Rpic12D_1731, Rpic12D_2116, Rpic12D_3138.
  2-Keto-D-gluconic acid <=> D-Gluconic acid. D-Gluconic acid + NADP+ <=> 2-Keto-D-gluconic acid + NADPH + H+ (R01739, EC 1.1.1.215). Catalysed by glyoxylate/hydroxypyruvate/2-ketogluconate reductase: Rpic12D_0758, Rpic12D_0964.
  O-Acetyl-L-homoserine <=> L-Homoserine. Acetyl-CoA + L-Homoserine <=> CoA + O-Acetyl-L-homoserine (R01776, EC 2.3.1.31). Catalysed by homoserine O-acetyltransferase/O-succinyltransferase: Rpic12D_3400.
  O-Acetyl-L-homoserine <=> L-Homocysteine. O-Acetyl-L-homoserine + Thiosulfate + Thioredoxin + H+ <=> L-Homocysteine + Sulfite + Thioredoxin disulfide + Acetate (R02026). Catalysed by O-acetylhomoserine (thiol)-lyase: Rpic12D_1661, Rpic12D_3800.
  Imidazole-4-acetaldehyde <=> Imidazole-4-acetate. Imidazole-4-acetaldehyde + NAD+ + H2O <=> Imidazole-4-acetate + NADH + H+ (R04065, EC 1.2.1.3). Catalysed by aldehyde dehydrogenase (NAD+): Rpic12D_1033, Rpic12D_1403, Rpic12D_2161.
  N-Methylhistamine <=> Methylimidazole acetaldehyde. N-Methylhistamine + H2O + Oxygen <=> Methylimidazole acetaldehyde + Ammonia + Hydrogen peroxide (R04674, EC 1.4.3.4). Catalysed by monoamine oxidase: Rpic12D_4441, Rpic12D_4452.
  Nicotinamide-beta-riboside <=> Nicotinamide D-ribonucleotide. Nicotinamide D-ribonucleotide + H2O <=> Nicotinamide-beta-riboside + Orthophosphate (R02323, EC 3.1.3.5). Catalysed by 5'/3'-nucleotidase: Rpic12D_1140.
  Nicotinamide D-ribonucleotide <=> NAD+. ATP + Nicotinamide D-ribonucleotide <=> Diphosphate + NAD+ (R00137, EC 2.7.7.18). Catalysed by nicotinate-nucleotide adenylyltransferase: Rpic12D_1991.
  Nicotinamide D-ribonucleotide <=> Nicotinate D-ribonucleotide. Nicotinamide D-ribonucleotide + H2O <=> Nicotinate D-ribonucleotide + Ammonia (R02322, EC 3.5.1.42). Catalysed by nicotinamide-nucleotide amidase: Rpic12D_2606.
  2,4-Diketo-3-deoxy-L-fuconate <=> (S)-Lactate. 2,4-Diketo-3-deoxy-L-fuconate + H2O <=> (S)-Lactate + Pyruvate (R10691, EC 3.7.1.26). Catalysed by 2,4-didehydro-3-deoxy-L-rhamnonate hydrolase: Rpic12D_4131.
